AGORA2 Cutibacterium acnes HL063PA1: Zeatin biosynthesis
Organism: Cutibacterium acnes HL063PA1
3 reactions and 3 genes.

- ATP + Dimethylallyl diphosphate + H+ <=> Isopentenyladenosine-5-triphosphate + Diphosphate in the cytosol. 2-Isopentenyl-diphosphate:ATP delta2-isopentenyltransferase, encoded by WP_002517047.1 or HMPREF9611_RS07650.
- O-Acetyl-L-serine + trans-Zeatin <=> Acetate + H+ + Lupinate in the cytosol. O-Acetyl-L-serine acetate-lyase (adding N6-substituted adenine), encoded by WP_002515322.1.
- ADP + Dimethylallyl diphosphate + H+ <=> Isopnetenyladenosine-5-diphosphate + Diphosphate in the cytosol. 2-Isopentenyl-diphosphate:ADP delta2-isopentenyltransferase, encoded by WP_002517047.1 or HMPREF9611_RS07650.